reconA (resendislab/Modeling_Heterogeneity_Cancer_Metabolism_MICOM): Glycolysis/gluconeogenesis
Organism: Homo sapiens
15 reactions and 22 genes.

- 2-phosphonato-D-glycerate(3-) <-> H2O + phosphoenolpyruvate in the cytoplasm. enolase (EC 4.2.1.11), encoded by ENO1 [HGNC:3350] or ENO3 [HGNC:3354] or ENO3 [HGNC:3354] or ENO2 [HGNC:3353]. PMID 5939, 6626557.
- ADP(3-) + H+ + phosphoenolpyruvate -> ATP(4-) + pyruvate in the cytoplasm. pyruvate kinase (EC 2.7.1.40), encoded by PKM [HGNC:9021] or PKLR [HGNC:9020] or PKM [HGNC:9021] or PKLR [HGNC:9020] or PKM [HGNC:9021].
- ATP(4-) + coenzyme A(4-) + acetate -> AMP(2-) + diphosphate(3-) + acetyl-CoA(4-) in the cytoplasm. acetyl-CoA synthetase (EC 6.2.1.1), encoded by ACSS2 [HGNC:15814] or AACS [HGNC:21298]. PMID 10843999, 12623130.
- ATP(4-) + 3-phosphonato-D-glycerate(3-) <-> ADP(3-) + 3-phosphonato-D-glyceroyl phosphate(4-) in the cytoplasm. phosphoglycerate kinase (EC 2.7.2.3), encoded by PGK1 [HGNC:8896] or PGK2 [HGNC:8898].
- phosphate + NAD(1-) + glyceraldehyde 3-phosphate(2-) <-> H+ + NADH(2-) + 3-phosphonato-D-glyceroyl phosphate(4-) in the cytoplasm. glyceraldehyde-3-phosphate dehydrogenase (EC 1.2.1.12), encoded by GAPDHS [HGNC:24864] or GAPDH [HGNC:4141]. PMID 10714828. SMP. Same reaction as GAPDH, but localied to spermatids. NOTE: I think "glyceroyl" in this and many other reactions should be "glycerol". There are "glyceroyl" compounds, but I don't think that is what is intended here.
- H+ + phosphoenolpyruvate + CDP(3-) -> pyruvate + CTP(4-) in the cytoplasm. CTP:pyruvate O2-phosphotransferase EC:2.7.1.40, encoded by PKLR [HGNC:9020]. PMID 1009117, 7154942.
- H+ + UDP(3-) + phosphoenolpyruvate -> pyruvate + UTP(4-) in the cytoplasm. UTP:pyruvate O2-phosphotransferase EC:2.7.1.40, encoded by PKLR [HGNC:9020]. PMID 1009117, 7154942.
- H+ + phosphoenolpyruvate + dADP(3-) -> pyruvate + dATP(4-) in the cytoplasm. dATP:pyruvate O2-phosphotransferase Purine metabolism EC:2.7.1.40, encoded by PKLR [HGNC:9020]. PMID 1009117, 7154942.
- H+ + phosphoenolpyruvate + dGDP(2-) -> pyruvate + dGTP in the cytoplasm. dATP:pyruvate O2-phosphotransferase Purine metabolism EC:2.7.1.40, encoded by PKLR [HGNC:9020]. PMID 1009117, 7154942.
- keto-D-fructose 1,6-bisphosphate <-> glycerone phosphate(2-) + glyceraldehyde 3-phosphate(2-) in the cytoplasm. fructose-bisphosphate aldolase (EC 4.1.2.13), encoded by ALDOA [HGNC:414] or ALDOB [HGNC:417] or ALDOC [HGNC:418]. PMID 12626877, 6765112. 6765112 - fluorescence of presence in human brain
- glycerone phosphate(2-) <-> glyceraldehyde 3-phosphate(2-) in the cytoplasm. triose-phosphate isomerase (EC 5.3.1.1), encoded by TPI1 [HGNC:12009]. PMID 18456264, 18840520, 2579079, 999837. SMP. 18840520 - expression data; 18456264 - protein purification; 2579079 - genetic, homology; 999837 - biochemical
- oxaloacetate(2-) + GTP(4-) -> CO2 + phosphoenolpyruvate + GDP(3-) in the cytoplasm. Phosphoenolpyruvate carboxykinase (GTP) (EC 4.1.1.32), encoded by PCK1 [HGNC:8724]. PMID 17211624, 17888579, 17888580, 8325643. 17888579 - kinetic characterization of human cytosolic form; 8325643 - homology to rat; 17211624 - immunohistochemistry for expression
- 2-phosphonato-D-glycerate(3-) <-> 3-phosphonato-D-glycerate(3-) in the cytoplasm. phosphoglycerate mutase (EC 5.4.2.1), encoded by BPGM [HGNC:1093] or PGAM1 [HGNC:8888] or PGAM2 [HGNC:8889]. PMID 254224, 28245076, 28245077.
- alpha-D-glucose 1-phosphate(2-) <-> D-glucopyranose 6-phosphate(2-) in the cytoplasm. phosphoglucomutase (EC 5.4.2.2), encoded by PGM1 [HGNC:8905] or PGM2 [HGNC:8906]. PMID 4829444.
- D-glucopyranose 6-phosphate(2-) <-> D-fructose 6-phosphate(2-) in the cytoplasm. glucose-6-phosphate isomerase (EC 5.3.1.9), encoded by GPI [HGNC:4458]. PMID 19064002, 2241164, 8530082.

Genes: ACSS2, AACS, ENO1, ENO3, ENO2, ALDOA, ALDOB, ALDOC, GAPDHS, GAPDH, PCK1, GPI, PGK1, PGK2, BPGM, PGAM1, PGAM2, PGM1, PGM2, PKM, PKLR, TPI1